Folate metabolism in Enterococcus faecium VAN 476
Subsystem of AGORA2 Enterococcus faecium VAN 476, a genome-scale metabolic model of Enterococcus faecium VAN 476, version 2.01. It holds 11 reactions and 12 genes.

- meso-2,6-Diaminoheptanedioate + Water + Nicotinamide adenine dinucleotide phosphate <=> proton + L-2-Amino-6-oxopimelate + Nicotinamide adenine dinucleotide phosphate - reduced + Ammonium in the cytosol. Meso-diaminopimelate D-dehydrogenase (EC 1.4.1.16), encoded by 1169278.3.597.peg. MetaNetX MNXR93769.
- ATP + Dihydropteroate + L-glutamate => ADP + 7,8-Dihydrofolate + proton + hydrogenphosphate in the cytosol. dihydrofolate synthase (EC 6.3.2.12), encoded by 1169278.3.2493_11_19.peg. MetaNetX MNXR32670.
- 7,8-Dihydrofolate + Nicotinamide adenine dinucleotide phosphate <=> Folate + Nicotinamide adenine dinucleotide phosphate - reduced in the cytosol. dihydrofolate reductase (EC 1.5.1.3), encoded by WOY_RS08540 or WOY_RS12205 or WOY_RS08950. MetaNetX MNXR2269.
- 7,8-Dihydrofolate + proton + Nicotinamide adenine dinucleotide phosphate - reduced <=> Nicotinamide adenine dinucleotide phosphate + 5,6,7,8-Tetrahydrofolate in the cytosol. Dihydrofolate Reductase (EC 1.5.1.3), encoded by 1169278.3.1059_12.peg or 1169278.3.1141_12.peg or 1169278.3.1821_12.peg. Rhea 15012; KEGG R00939; MetaNetX MNXR97401.
- ATP + L-glutamate + 5,6,7,8-Tetrahydrofolate => ADP + proton + hydrogenphosphate + Tetrahydrofolyl-[Glu](2) in the cytosol. TetrahydrofolateL-glutamate gamma-ligase (ADP-forming) (EC 6.3.2.17), encoded by 1169278.3.2493_11_19.peg. MetaNetX MNXR82872.
- ATP + Formate + 5,6,7,8-Tetrahydrofolate => 10-Formyltetrahydrofolate + ADP + hydrogenphosphate in the cytosol. Formate-Tetrahydrofolate Ligase (EC 6.3.2.17), encoded by WOY_RS11160. MetaNetX MNXR2319.
- 10-Formyltetrahydrofolate + ATP + 4 L-glutamate => 10-formyltetrahydrofolate-[Glu](5) + ADP + 3 Water + proton + hydrogenphosphate in the cytosol. Folylpolyglutamate Synthetase (10Fthf) (EC 6.3.2.17), encoded by WOY_RS15590 and WOY_RS15590. MetaNetX MNXR81305.
- Water + 5,10-Methenyltetrahydrofolate <=> 10-Formyltetrahydrofolate + proton in the cytosol. Methenyltetrahydrofolate Cyclohydrolase (EC 3.5.4.9), encoded by WOY_RS11160 or (WOY_RS15190 and WOY_RS15190). Rhea 23703; KEGG R01655; MetaNetX MNXR101748.
- 5-formyltetrahydrofolate(2-) + ATP => ADP + 5,10-Methenyltetrahydrofolate + hydrogenphosphate in the cytosol. 5-Formethyltetrahydrofolate Cyclo-Ligase (EC 6.3.3.2), encoded by WOY_RS08975. Rhea 10491; KEGG R02301; MetaNetX MNXR99668.
- 5,10-Methylenetetrahydrofolate + Nicotinamide adenine dinucleotide phosphate <=> 5,10-Methenyltetrahydrofolate + Nicotinamide adenine dinucleotide phosphate - reduced in the cytosol. Methylenetetrahydrofolate Dehydrogenase (NADP) (EC 1.5.1.5), encoded by WOY_RS15190 and WOY_RS15190. Rhea 22815; KEGG R01220; MetaNetX MNXR101749.
- 5-Methyltetrahydrofolate + Nicotinamide adenine dinucleotide phosphate <=> 2 proton + 5,10-Methylenetetrahydrofolate + Nicotinamide adenine dinucleotide phosphate - reduced in the cytosol. methylenetetrahydrofolate reductase NADPH2 (EC 1.5.1.20), no gene assigned. MetaNetX MNXR3645.

Genes: 1169278.3.597.peg, WOY_RS08540, WOY_RS12205, WOY_RS08950, 1169278.3.1059_12.peg, 1169278.3.1141_12.peg, 1169278.3.1821_12.peg, 1169278.3.2493_11_19.peg, WOY_RS15590, WOY_RS08975, WOY_RS11160, WOY_RS15190